Beta-alanine metabolism in an organism or community that the file does not name
Subsystem of Pseudogracilibacillus_sp_MAG_01_testmultiplegenomes (TheMEMOLab/SalmonMicrobialGenomeAtlas_SMGA), a genome-scale metabolic model of an organism or community that the file does not name. It holds 4 reactions and 4 genes.

1. Aminobutyraldehyde Dehydrogenase (ABUTD), EC 1.2.1.-, 1.2.1.19, 1.2.1.3
   4-Aminobutanal + H2O + NAD+ -> 4-Aminobutanoate + 2 H+ + NADH  (cytosol)
   Genes: Pseudogracilibacillus_sp._MAG_01__testmultiplegenomes.RAST.CDS.1515 or Pseudogracilibacillus_sp._MAG_01__testmultiplegenomes.RAST.CDS.1016 or Pseudogracilibacillus_sp._MAG_01__testmultiplegenomes.RAST.CDS.325

2. 4-Aminobutyraldehyde:nad[c]+ oxidoreductase (ABUTR)
   4-Aminobutanal + H2O + NADP+ <-> 4-Aminobutanoate + 2 H+ + NADPH  (cytosol)
   Genes: Pseudogracilibacillus_sp._MAG_01__testmultiplegenomes.RAST.CDS.1515 or Pseudogracilibacillus_sp._MAG_01__testmultiplegenomes.RAST.CDS.325 or Pseudogracilibacillus_sp._MAG_01__testmultiplegenomes.RAST.CDS.1016

3. Aspartate 1-Decarboxylase (ASP1DC), EC 4.1.1.11, 4.1.1.15
   L-aspartate + H+ -> beta-alanine + CO2  (cytosol)
   Genes: Pseudogracilibacillus_sp._MAG_01__testmultiplegenomes.RAST.CDS.1329

4. Beta-Aminopropion Aldehyde:NAD+ Oxidoreductase (BAMPPALDOX)
   beta-Aminopropion aldehyde + H2O + NAD+ -> beta-alanine + 2 H+ + NADH  (cytosol)
   Genes: Pseudogracilibacillus_sp._MAG_01__testmultiplegenomes.RAST.CDS.1515 or Pseudogracilibacillus_sp._MAG_01__testmultiplegenomes.RAST.CDS.1016 or Pseudogracilibacillus_sp._MAG_01__testmultiplegenomes.RAST.CDS.325